Results_151015_negative_control_0.25_iMM904_NADcorrected_1127_FTHFLm_YPD_g_m_n_c (tlawrence3/Tasmanian-Devil): genome-scale metabolic model of Saccharomyces cerevisiae S288C
File Results_151015_negative_control_0.25_iMM904_NADcorrected_1127_FTHFLm_YPD_g_m_n_c.mat in the GitHub repository tlawrence3/Tasmanian-Devil.
iMM904_NADcorrected_1127_FTHFLm_YPD_g_m_n_c

The model has 526 reactions, 509 metabolites and 308 genes. Metabolites by compartment: cytosol 280, mitochondrion 104, extracellular space 91, peroxisome 14, vacuole 9, endoplasmic reticulum 8, nucleus 3.
The model file names no subsystems; reactions are grouped by the subsystem or pathway that their identifiers have in BiGG, VMH, KEGG or MetaCyc, so a group may be only a fragment of its pathway.

Subsystems (reactions, genes):
- Transport, extracellular: 75, 35
- Transport, Mitochondrial: 64, 4
- Nucleotide Salvage Pathway: 35, 14
- Exchange and demand reactions: 32, 0
- Arginine and proline metabolism: 16, 11
- Transport: 16, 11
- Cofactor and Prosthetic Group Biosynthesis: 16, 7
- Valine, leucine, and isoleucine metabolism: 15, 11
- Reactions with no subsystem: 12, 15
- Transport, Peroxisomal: 12, 0
- Purine and Pyrimidine Biosynthesis: 12, 15
- Glycolysis / Gluconeogenesis: 12, 23
- Transport, Vacuolar: 12, 3
- Tyrosine, Tryptophan, and Phenylalanine Metabolism: 12, 9
- Pentose phosphate pathway: 12, 17
- Alternate Carbon Metabolism: 11, 19
- Threonine and Lysine Metabolism: 10, 8
- Pyruvate metabolism: 10, 12
- Histidine metabolism: 9, 11
- Transport, Endoplasmic Reticular: 8, 0
- Complex Alcohol Metabolism: 7, 10
- Folate Metabolism: 7, 2
- Methionine Metabolism: 6, 7
- Ubiquinone Biosynthesis: 5, 0
- Citric Acid Cycle: 5, 7
- Cysteine Metabolism: 5, 7
- Thiamine metabolism: 5, 0
- Alanine and Aspartate Metabolism: 5, 7
- Glutamate metabolism: 5, 3
- Transport, Nuclear: 4, 0
- Fatty Acid Metabolism: 4, 4
- Fructose and mannose metabolism: 4, 5
- Oxidative Phosphorylation: 4, 12
- Glycine, serine and threonine metabolism: 4, 5
- Methylglyoxal Metabolism: 4, 4
- Nucleotides: 3, 3
- Urea cycle/amino group metabolism: 3, 2
- Phospholipid Biosynthesis: 3, 5
- Quinone Biosynthesis: 2, 0
- Heme Biosynthesis: 2, 0
- Nitrogen metabolism: 2, 1
- Glycine, serine, alanine, and threonine metabolism: 2, 2
- Butanoate metabolism: 2, 1
- Glycerolipid metabolism: 2, 3
- Proline Metabolism: 2, 1
- Purine synthesis: 2, 2
- Glycine and Serine Metabolism: 2, 3
- NAD Biosynthesis: 2, 3
- Propanoate metabolism: 1, 0
- Transport of unknown mechanism: 1, 0
- Other Amino Acid Metabolism: 1, 0
- Lysine metabolism: 1, 0
- IMP Biosynthesis: 1, 1
- Asparagine metabolism: 1, 4
- Sterol Metabolism: 1, 0
- Fatty acid biosynthesis: 1, 0
- Methane metabolism: 1, 3
- Glycerophospholipid metabolism: 1, 1
- Galactose metabolism: 1, 2
- Cell Envelope Biosynthesis: 1, 3
- Terpenoid backbone biosynthesis: 1, 0
- Glutathione metabolism: 1, 5
- --: 1, 0
- Purine metabolism: 1, 1
- TCA cycle: 1, 2
- Aromatic Compounds Degradation, Phenylacetyl CoA Catabolom: 1, 4
- D-Alanine metabolism: 1, 0
- Tryptophan metabolism: 1, 0
- Methionine and cysteine metabolism: 1, 0
- Tyrosine metabolism: 1, 1